One subsystem of Path2Models BMID000000142084, a genome-scale metabolic model of Burkholderia sp. KJ006: 2 reactions and 3 genes.
The model assigns no subsystems; reactions are grouped by the KEGG pathway of their KEGG reaction, so a group may be only a fragment of its pathway. Arrows are two-way because the pipeline did not curate directions.

1. 1-hydroxymethylnaphthalene:NAD+ oxidoreductase, EC 1.1.1.1
   H(+) + NADH(2-) + 1-naphthaldehyde <-> (1-naphthyl)methanol + NAD(+)  (intracellular)
   Genes: MYA_4222 or MYA_5698 or MYA_5857
   KEGG R06917

2. (2-naphthyl)methanol:NAD+ oxidoreductase, EC 1.1.1.1, 1.1.1.90
   H(+) + NADH(2-) + 2-naphthaldehyde <-> (2-naphthyl)methanol + NAD(+)  (intracellular)
   Genes: MYA_4222 or MYA_5698 or MYA_5857
   KEGG R06927

Genes: MYA_4222, MYA_5698, MYA_5857

Subsystem: Naphthalene degradation